Inositol phosphate metabolism in Staphylococcus aureus M0586
Subsystem of AGORA2 Staphylococcus aureus M0586, a genome-scale metabolic model of Staphylococcus aureus M0586, version 2.01. It holds 3 reactions and 1 gene.

reaction | equation | compartment | EC | gene rule | PMID
Myo-Inositol 1-Phosphatase | Water + 1D-myo-inositol 1-phosphate(2-) → myo-inositol + hydrogenphosphate | cytosol | 3.1.3.25 | UIO_RS12325 | -
Myo-Inositol 3-Phosphatase | Water + 1D-myo-inositol 3-phosphate(2-) → myo-inositol + hydrogenphosphate | cytosol | 3.1.3.25 | UIO_RS12325 | -
Myo-Inositol 4-Phosphatase | Water + 1D-myo-inositol 4-phosphate(2-) → myo-inositol + hydrogenphosphate | cytosol | 3.1.3.25 | UIO_RS12325 | -